Metabolic pathways - Venturia canescens (part 2 of 9)
KEGG pathway vcan01100
Organism: Venturia canescens (Eukaryotes > Animals > Insects > Hymenoptera)
Projected from a reference pathway through KEGG orthologs, so not all of it need apply to this organism.

De novo purine biosynthesis, PRPP + glutamine => IMP (module M00048, complete in this genome)
4. 5'-Phosphoribosyl-N-formylglycinamide <=> 2-(Formamido)-N1-(5'-phosphoribosyl)acetamidine. ATP + 5'-Phosphoribosyl-N-formylglycinamide + L-Glutamine + H2O <=> ADP + Orthophosphate + 2-(Formamido)-N1-(5'-phosphoribosyl)acetamidine + L-Glutamate (R04463, EC 6.3.5.3). Catalysed by phosphoribosylformylglycinamidine synthase: Pfas (122406222).
5. 2-(Formamido)-N1-(5'-phosphoribosyl)acetamidine <=> Aminoimidazole ribotide. ATP + 2-(Formamido)-N1-(5'-phosphoribosyl)acetamidine <=> ADP + Orthophosphate + Aminoimidazole ribotide (R04208, EC 6.3.3.1). Catalysed by phosphoribosylamine--glycine ligase / phosphoribosylglycinamide formyltransferase / phosphoribosylformylglycinamidine cyclo-ligase: Gart.
6. Aminoimidazole ribotide <=> 5-Carboxyamino-1-(5-phospho-D-ribosyl)imidazole. Reaction R07404. No gene is listed for this step.
7. 5-Carboxyamino-1-(5-phospho-D-ribosyl)imidazole <=> 1-(5-Phospho-D-ribosyl)-5-amino-4-imidazolecarboxylate. Reaction R07405. No gene is listed for this step.
- Alternative to steps 6-7: Aminoimidazole ribotide <=> 1-(5-Phospho-D-ribosyl)-5-amino-4-imidazolecarboxylate. 1-(5-Phospho-D-ribosyl)-5-amino-4-imidazolecarboxylate <=> Aminoimidazole ribotide + CO2 (R04209, EC 4.1.1.21). Catalysed by phosphoribosylaminoimidazole carboxylase / phosphoribosylaminoimidazole-succinocarboxamide synthase: Paics (122410618).
8. 1-(5-Phospho-D-ribosyl)-5-amino-4-imidazolecarboxylate <=> 1-(5'-Phosphoribosyl)-5-amino-4-(N-succinocarboxamide)-imidazole. ATP + 1-(5-Phospho-D-ribosyl)-5-amino-4-imidazolecarboxylate + L-Aspartate <=> ADP + Orthophosphate + 1-(5'-Phosphoribosyl)-5-amino-4-(N-succinocarboxamide)-imidazole (R04591, EC 6.3.2.6). Catalysed by phosphoribosylaminoimidazole carboxylase / phosphoribosylaminoimidazole-succinocarboxamide synthase: Paics.
9. 1-(5'-Phosphoribosyl)-5-amino-4-(N-succinocarboxamide)-imidazole <=> 1-(5'-Phosphoribosyl)-5-amino-4-imidazolecarboxamide. 1-(5'-Phosphoribosyl)-5-amino-4-(N-succinocarboxamide)-imidazole <=> Fumarate + 1-(5'-Phosphoribosyl)-5-amino-4-imidazolecarboxamide (R04559, EC 4.3.2.2). Catalysed by adenylosuccinate lyase: AdSL (122414586).
10. 1-(5'-Phosphoribosyl)-5-amino-4-imidazolecarboxamide <=> 1-(5'-Phosphoribosyl)-5-formamido-4-imidazolecarboxamide. 10-Formyltetrahydrofolate + 1-(5'-Phosphoribosyl)-5-amino-4-imidazolecarboxamide <=> Tetrahydrofolate + 1-(5'-Phosphoribosyl)-5-formamido-4-imidazolecarboxamide (R04560, EC 2.1.2.3). Catalysed by phosphoribosylaminoimidazolecarboxamide formyltransferase / IMP cyclohydrolase: 122418916.
11. 1-(5'-Phosphoribosyl)-5-formamido-4-imidazolecarboxamide <=> IMP. IMP + H2O <=> 1-(5'-Phosphoribosyl)-5-formamido-4-imidazolecarboxamide (R01127, EC 3.5.4.10). Catalysed by phosphoribosylaminoimidazolecarboxamide formyltransferase / IMP cyclohydrolase: 122418916.

Leucine degradation, leucine => acetoacetate + acetyl-CoA (module M00036, complete in this genome)
1. L-Leucine <=> 4-Methyl-2-oxopentanoate. L-Leucine + 2-Oxoglutarate <=> 4-Methyl-2-oxopentanoate + L-Glutamate (R01090, EC 2.6.1.42). Catalysed by branched-chain amino acid aminotransferase: Bcat (122406159).
2. 4-Methyl-2-oxopentanoate + Enzyme N6-(lipoyl)lysine => [Dihydrolipoyllysine-residue (2-methylpropanoyl)transferase] S-(3-methylbutanoyl)dihydrolipoyllysine. 4-Methyl-2-oxopentanoate + Thiamin diphosphate <=> 3-Methyl-1-hydroxybutyl-ThPP + CO2 (R07601, EC 1.2.4.4). Catalysed by 2-oxoisovalerate dehydrogenase E1 component subunit alpha: BckdhA (122412753); 2-oxoisovalerate dehydrogenase E1 component subunit beta: BckdhB (122407078). Then: 3-Methyl-1-hydroxybutyl-ThPP + Enzyme N6-(lipoyl)lysine <=> [Dihydrolipoyllysine-residue (2-methylpropanoyl)transferase] S-(3-methylbutanoyl)dihydrolipoyllysine + Thiamin diphosphate (R07602, EC 1.2.4.4). Catalysed by 2-oxoisovalerate dehydrogenase E1 component subunit alpha: BckdhA; 2-oxoisovalerate dehydrogenase E1 component subunit beta: BckdhB.
3. [Dihydrolipoyllysine-residue (2-methylpropanoyl)transferase] S-(3-methylbutanoyl)dihydrolipoyllysine <=> 3-Methylbutanoyl-CoA + Enzyme N6-(dihydrolipoyl)lysine. 3-Methylbutanoyl-CoA + Enzyme N6-(dihydrolipoyl)lysine <=> CoA + [Dihydrolipoyllysine-residue (2-methylpropanoyl)transferase] S-(3-methylbutanoyl)dihydrolipoyllysine (R04097, EC 2.3.1.168). Catalysed by 2-oxoisovalerate dehydrogenase E2 component (dihydrolipoyl transacylase): Dbct (122415532).
4. Enzyme N6-(dihydrolipoyl)lysine <=> Enzyme N6-(lipoyl)lysine. Reaction R07618 (122413503), as in step 6 of module M00009.
5. From the product of step 3: 3-Methylbutanoyl-CoA <=> 3-Methylcrotonyl-CoA. 3-Methylbutanoyl-CoA + FAD <=> 3-Methylcrotonyl-CoA + FADH2 (R04095, EC 1.3.8.4, 1.3.8.7). Catalysed by acyl-CoA dehydrogenase: Mcad; isovaleryl-CoA dehydrogenase: 122406220.
6. 3-Methylcrotonyl-CoA <=> 3-Methylglutaconyl-CoA. ATP + 3-Methylcrotonyl-CoA + HCO3- <=> ADP + Orthophosphate + 3-Methylglutaconyl-CoA (R04138, EC 6.4.1.4). Catalysed by 3-methylcrotonyl-CoA carboxylase alpha subunit: Mccc1 (122416062); 3-methylcrotonyl-CoA carboxylase beta subunit: Mccc2 (122413117).
7. 3-Methylglutaconyl-CoA <=> (S)-3-Hydroxy-3-methylglutaryl-CoA. (S)-3-Hydroxy-3-methylglutaryl-CoA <=> 3-Methylglutaconyl-CoA + H2O (R02085, EC 4.2.1.18). Catalysed by methylglutaconyl-CoA hydratase: 122414059.
8. (S)-3-Hydroxy-3-methylglutaryl-CoA <=> Acetoacetate. (S)-3-Hydroxy-3-methylglutaryl-CoA <=> Acetyl-CoA + Acetoacetate (R01360, EC 4.1.3.4). Catalysed by hydroxymethylglutaryl-CoA lyase: Hmgcl (122407031).

Gluconeogenesis, oxaloacetate => fructose-6P (module M00003, complete in this genome)
1. Oxaloacetate <=> Phosphoenolpyruvate. GTP + Oxaloacetate <=> GDP + Phosphoenolpyruvate + CO2 (R00431, EC 4.1.1.32). Catalysed by phosphoenolpyruvate carboxykinase (GTP): 122416711. Alternatively: ITP + Oxaloacetate <=> IDP + Phosphoenolpyruvate + CO2 (R00726, EC 4.1.1.32). Catalysed by phosphoenolpyruvate carboxykinase (GTP): 122416711.
2. Phosphoenolpyruvate <=> 2-Phospho-D-glycerate. Reaction R00658 (Eno, 122417253), as in step 9 of module M00001.
3. 2-Phospho-D-glycerate <=> 3-Phospho-D-glycerate. Reaction R01518 (Pglym78), as in step 8 of module M00001.
4. 3-Phospho-D-glycerate <=> 3-Phospho-D-glyceroyl phosphate. Reaction R01512 (Pgk), as in step 7 of module M00001.
5. 3-Phospho-D-glyceroyl phosphate <=> D-Glyceraldehyde 3-phosphate. Reaction R01061 (122407991, 122408346), as in step 6 of module M00001.
6. D-Glyceraldehyde 3-phosphate <=> Glycerone phosphate. Reaction R01015 (Tpi), as in step 5 of module M00001.
7. Glycerone phosphate + D-Glyceraldehyde 3-phosphate <=> D-Fructose 1,6-bisphosphate. Reaction R01068 (Ald1, 122406305), as in step 4 of module M00001.
8. D-Fructose 1,6-bisphosphate <=> D-Fructose 6-phosphate. D-Fructose 1,6-bisphosphate + H2O <=> D-Fructose 6-phosphate + Orthophosphate (R00762, EC 3.1.3.11). Catalysed by fructose-1,6-bisphosphatase I: fbp (122416930).

Adenine ribonucleotide degradation, AMP => Urate (module M00958, complete in this genome)
1. AMP <=> IMP. AMP + H2O <=> IMP + Ammonia (R00181, EC 3.5.4.6). Catalysed by AMP deaminase: AMPdeam (122409485).
2. IMP <=> Inosine. IMP + H2O <=> Inosine + Orthophosphate (R01126, EC 3.1.3.5). Catalysed by 5'-nucleotidase: Nt5b (122406907); 5'-nucleotidase: 122413969, 122417751.
3. From the substrate of step 1: AMP <=> Adenosine. AMP + H2O <=> Adenosine + Orthophosphate (R00183, EC 3.1.3.5). Catalysed by 5'-nucleotidase: Nt5b; 5'-nucleotidase: 122413969, 122417751.
4. Adenosine <=> Inosine. Adenosine + H2O <=> Inosine + Ammonia (R01560, EC 3.5.4.4). Catalysed by adenosine deaminase CECR1: 122417739.
5. Inosine <=> Hypoxanthine. Inosine + Orthophosphate <=> Hypoxanthine + alpha-D-Ribose 1-phosphate (R01863, EC 2.4.2.1). Catalysed by purine-nucleoside phosphorylase: 122418015.
6. Hypoxanthine <=> Xanthine. Hypoxanthine + NAD+ + H2O <=> Xanthine + NADH + H+ (R01768, EC 1.17.1.4). Catalysed by xanthine dehydrogenase/oxidase: ry (122408780), 122413991. Alternatively: Hypoxanthine + Oxygen + H2O <=> Xanthine + Hydrogen peroxide (R01769, EC 1.17.3.2). Catalysed by xanthine dehydrogenase/oxidase: ry, 122413991.
7. Xanthine <=> Urate. Xanthine + NAD+ + H2O <=> Urate + NADH + H+ (R02103, EC 1.17.1.4). Catalysed by xanthine dehydrogenase/oxidase: ry, 122413991. Alternatively: Xanthine + H2O + Oxygen <=> Urate + Hydrogen peroxide (R02107, EC 1.17.3.2). Catalysed by xanthine dehydrogenase/oxidase: ry, 122413991.

Deoxyribonucleotide biosynthesis, ADP/GDP/CDP/UDP => dATP/dGTP/dCTP/dUTP (module M00053, complete in this genome)
1. ADP <=> dADP. dADP + Thioredoxin disulfide + H2O <=> Thioredoxin + ADP (R02017, EC 1.17.4.1). Catalysed by ribonucleoside-diphosphate reductase subunit M1: RnrL (122410579); ribonucleoside-diphosphate reductase subunit M2: RnrS (122416224).
2. dADP <=> dATP. ATP + dADP <=> ADP + dATP (R01137, EC 2.7.4.6). Catalysed by nucleoside-diphosphate kinase: nmdyn-D6 (122411215), awd (122417263), nmdyn-D7 (122417719).
3. New starting compound: GDP <=> dGDP. dGDP + Thioredoxin disulfide + H2O <=> GDP + Thioredoxin (R02019, EC 1.17.4.1). Catalysed by ribonucleoside-diphosphate reductase subunit M1: RnrL; ribonucleoside-diphosphate reductase subunit M2: RnrS.
4. dGDP <=> dGTP. ATP + dGDP <=> ADP + dGTP (R01857, EC 2.7.4.6). Catalysed by nucleoside-diphosphate kinase: nmdyn-D6, awd, nmdyn-D7.
5. New starting compound: CDP <=> dCDP. dCDP + Thioredoxin disulfide + H2O <=> Thioredoxin + CDP (R02024, EC 1.17.4.1). Catalysed by ribonucleoside-diphosphate reductase subunit M1: RnrL; ribonucleoside-diphosphate reductase subunit M2: RnrS.
6. dCDP <=> dCTP. ATP + dCDP <=> ADP + dCTP (R02326, EC 2.7.4.6). Catalysed by nucleoside-diphosphate kinase: nmdyn-D6, awd, nmdyn-D7.
7. New starting compound: UDP <=> dUDP. dUDP + Thioredoxin disulfide + H2O <=> Thioredoxin + UDP (R02018, EC 1.17.4.1). Catalysed by ribonucleoside-diphosphate reductase subunit M1: RnrL; ribonucleoside-diphosphate reductase subunit M2: RnrS.
8. dUDP <=> dUTP. ATP + dUDP <=> ADP + dUTP (R02331, EC 2.7.4.6). Catalysed by nucleoside-diphosphate kinase: nmdyn-D6, awd, nmdyn-D7.

Glucuronate pathway (uronate pathway) (module M00014, complete in this genome)
1. UDP-glucose <=> UDP-glucuronate. UDP-glucose + H2O + 2 NAD+ <=> UDP-glucuronate + 2 NADH + 2 H+ (R00286, EC 1.1.1.22). Catalysed by UDPglucose 6-dehydrogenase: sgl (122412661).
2. UDP-glucuronate <=> beta-D-Glucuronoside. UDP-glucuronate + ROH <=> UDP + beta-D-Glucuronoside (R01383, EC 2.4.1.17). Catalysed by glucuronosyltransferase: 122406101, 122406911, 122406912, 122414943.
3. beta-D-Glucuronoside <=> D-Glucuronate. H2O + beta-D-Glucuronoside <=> D-Glucuronate + Alcohol (R01478, EC 3.2.1.31). Catalysed by beta-glucuronidase: 122414719.
4. D-Glucuronate <=> L-Gulonate. L-Gulonate + NADP+ <=> D-Glucuronate + NADPH + H+ (R01481, EC 1.1.1.2). Catalysed by alcohol dehydrogenase (NADP+): 122409881, 122419043, 122419044.
5. L-Gulonate <=> 3-Dehydro-L-gulonate. L-Gulonate + NAD+ <=> 3-Dehydro-L-gulonate + NADH + H+ (R02640, EC 1.1.1.45). Catalysed by L-gulonate 3-dehydrogenase: Had1 (122409191).
6. 3-Dehydro-L-gulonate <=> L-Xylulose. Reaction R01905. No gene is listed for this step.
7. L-Xylulose <=> Xylitol. Xylitol + NADP+ <=> L-Xylulose + NADPH + H+ (R01904, EC 1.1.1.10). Catalysed by L-xylulose reductase: 122415850.
8. Xylitol <=> D-Xylulose. Xylitol + NAD+ <=> D-Xylulose + NADH + H+ (R01896, EC 1.1.1.14). Catalysed by L-iditol 2-dehydrogenase: 122411846.
9. D-Xylulose <=> D-Xylulose 5-phosphate. ATP + D-Xylulose <=> ADP + D-Xylulose 5-phosphate (R01639, EC 2.7.1.17). Catalysed by xylulokinase: 122417444.

Ubiquinone biosynthesis, eukaryotes, 4-hydroxybenzoate + polyprenyl-PP => ubiquinone (module M00128, complete in this genome)
1. 4-Hydroxybenzoate + all-trans-Polyprenyl diphosphate <=> 4-Hydroxy-3-polyprenylbenzoate. all-trans-Polyprenyl diphosphate + 4-Hydroxybenzoate <=> 4-Hydroxy-3-polyprenylbenzoate + Diphosphate (R05000, EC 2.5.1.39). Catalysed by 4-hydroxybenzoate polyprenyltransferase: Coq2 (122406660).
2. 4-Hydroxy-3-polyprenylbenzoate <=> 3,4-Dihydroxy-5-polyprenylbenzoate. 4-Hydroxy-3-polyprenylbenzoate + 2 Reduced [2Fe-2S] ferredoxin + Oxygen + 2 H+ <=> 3,4-Dihydroxy-5-polyprenylbenzoate + 2 Oxidized [2Fe-2S] ferredoxin + H2O (R08770, EC 1.14.15.45). Catalysed by 4-hydroxy-3-polyprenylbenzoate 5-hydroxylase / 2-methoxy-6-polyprenylphenol 4-hydroxylase: Coq6 (122410090).
3. 3,4-Dihydroxy-5-polyprenylbenzoate <=> 3-Methoxy-4-hydroxy-5-polyprenylbenzoate. 3,4-Dihydroxy-5-polyprenylbenzoate + S-Adenosyl-L-methionine <=> 3-Methoxy-4-hydroxy-5-polyprenylbenzoate + S-Adenosyl-L-homocysteine (R08771, EC 2.1.1.114). Catalysed by polyprenyldihydroxybenzoate methyltransferase / 3-demethylubiquinol 3-O-methyltransferase: Coq3 (122405990).
4. 3-Methoxy-4-hydroxy-5-polyprenylbenzoate <=> 2-Polyprenyl-6-methoxyphenol. 3-Methoxy-4-hydroxy-5-polyprenylbenzoate <=> 2-Polyprenyl-6-methoxyphenol + CO2 (R08772, EC 4.1.1.130). Catalysed by 4-hydroxy-3-methoxy-5-polyprenylbenzoate decarboxylase: 122417590.
5. 2-Polyprenyl-6-methoxyphenol <=> 2-Methoxy-6-all-trans-polyprenyl-1,4-benzoquinol. 2-Polyprenyl-6-methoxyphenol + 2 Reduced [2Fe-2S] ferredoxin + Oxygen + 2 H+ <=> 2-Methoxy-6-all-trans-polyprenyl-1,4-benzoquinol + 2 Oxidized [2Fe-2S] ferredoxin + H2O (R13426, EC 1.14.15.46). Catalysed by 4-hydroxy-3-polyprenylbenzoate 5-hydroxylase / 2-methoxy-6-polyprenylphenol 4-hydroxylase: Coq6.
6. 2-Methoxy-6-all-trans-polyprenyl-1,4-benzoquinol <=> 5-Methoxy-2-methyl-3-(all-trans-polyprenyl)benzene-1,4-diol. S-Adenosyl-L-methionine + 2-Methoxy-6-all-trans-polyprenyl-1,4-benzoquinol <=> S-Adenosyl-L-homocysteine + 5-Methoxy-2-methyl-3-(all-trans-polyprenyl)benzene-1,4-diol (R09737, EC 2.1.1.201). Catalysed by 2-methoxy-6-polyprenyl-1,4-benzoquinol methylase: Coq5 (122408262).
7. 5-Methoxy-2-methyl-3-(all-trans-polyprenyl)benzene-1,4-diol => 2-Polyprenyl-3-methyl-6-methoxy-1,4-benzoquinone. Reaction R13456. No gene is listed for this step.
8. 2-Polyprenyl-3-methyl-6-methoxy-1,4-benzoquinone <=> 2-Polyprenyl-3-methyl-5-hydroxy-6-methoxy-1,4-benzoquinone. 2-Polyprenyl-3-methyl-6-methoxy-1,4-benzoquinone + NADH + Oxygen <=> 2-Polyprenyl-3-methyl-5-hydroxy-6-methoxy-1,4-benzoquinone + NAD+ + H2O (R13408, EC 1.14.13.253). Catalysed by 3-demethoxyubiquinone 3-hydroxylase (NADH): Coq7 (122409836).
9. 2-Polyprenyl-3-methyl-5-hydroxy-6-methoxy-1,4-benzoquinone <=> Ubiquinone. 2-Polyprenyl-3-methyl-5-hydroxy-6-methoxy-1,4-benzoquinone + S-Adenosyl-L-methionine <=> Ubiquinone + S-Adenosyl-L-homocysteine (R08781, EC 2.1.1.64). Catalysed by polyprenyldihydroxybenzoate methyltransferase / 3-demethylubiquinol 3-O-methyltransferase: Coq3.

C5 isoprenoid biosynthesis, mevalonate pathway (module M00095, complete in this genome)
1. Acetyl-CoA <=> Acetoacetyl-CoA. Reaction R00238 (Acat1, Acat2, yip2, Mtpbeta), as in step 28 of module M00087.
2. Acetoacetyl-CoA + Acetyl-CoA <=> (S)-3-Hydroxy-3-methylglutaryl-CoA. (S)-3-Hydroxy-3-methylglutaryl-CoA + CoA <=> Acetyl-CoA + H2O + Acetoacetyl-CoA (R01978, EC 2.3.3.10). Catalysed by hydroxymethylglutaryl-CoA synthase: Hmgs (122411832).
3. (S)-3-Hydroxy-3-methylglutaryl-CoA <=> (R)-Mevalonate. (R)-Mevalonate + CoA + 2 NADP+ <=> (S)-3-Hydroxy-3-methylglutaryl-CoA + 2 NADPH + 2 H+ (R02082, EC 1.1.1.34). Catalysed by hydroxymethylglutaryl-CoA reductase (NADPH): Hmgcr (122415058).
4. (R)-Mevalonate <=> (R)-5-Phosphomevalonate. ATP + (R)-Mevalonate <=> ADP + (R)-5-Phosphomevalonate (R02245, EC 2.7.1.36). Catalysed by mevalonate kinase: Mvk (122407118).
5. (R)-5-Phosphomevalonate <=> (R)-5-Diphosphomevalonate. ATP + (R)-5-Phosphomevalonate <=> ADP + (R)-5-Diphosphomevalonate (R03245, EC 2.7.4.2). Catalysed by phosphomevalonate kinase: Pmvk (122416366).
6. (R)-5-Diphosphomevalonate <=> Isopentenyl diphosphate. ATP + (R)-5-Diphosphomevalonate <=> ADP + Orthophosphate + Isopentenyl diphosphate + CO2 (R01121, EC 4.1.1.33). Catalysed by diphosphomevalonate decarboxylase: Mvd (122417622).
7. Isopentenyl diphosphate <=> Dimethylallyl diphosphate (R01123, EC 5.3.3.2). Catalysed by isopentenyl-diphosphate Delta-isomerase: Idi (122416641).

Juvenile hormone biosynthesis, insects, farnesyl-PP => juvenile hormone III (module M01047, complete in this genome)
1. trans,trans-Farnesyl diphosphate <=> (2E,6E)-Farnesol. trans,trans-Farnesyl diphosphate + 2 H2O <=> (2E,6E)-Farnesol + 2 Orthophosphate (R08144, EC 3.1.3.-). Catalysed by farnesyl diphosphate phosphatase: 122418859.
2. (2E,6E)-Farnesol <=> 2-trans,6-trans-Farnesal. (2E,6E)-Farnesol + NADP+ <=> 2-trans,6-trans-Farnesal + NADPH + H+ (R03264, EC 1.1.1.216). Catalysed by NADP+-dependent farnesol dehydrogenase: 122405775, 122408571, 122413054.
3. 2-trans,6-trans-Farnesal <=> Farnesoic acid. 2-trans,6-trans-Farnesal + NAD+ + H2O <=> Farnesoic acid + NADH + H+ (R08146, EC 1.2.1.3). Catalysed by aldehyde dehydrogenase (NAD+): Aldh (122412430), 122415823, 122416038, 122416060.
4. Farnesoic acid <=> Methyl farnesoate. Farnesoic acid + S-Adenosyl-L-methionine <=> Methyl farnesoate + S-Adenosyl-L-homocysteine (R08147, EC 2.1.1.325). Catalysed by juvenile hormone-III synthase: jhamt (122405702).
5. Methyl farnesoate <=> Juvenile hormone III. Methyl farnesoate + [Reduced NADPH---hemoprotein reductase] + Oxygen <=> Juvenile hormone III + [Oxidized NADPH---hemoprotein reductase] + H2O (R08148, EC 1.14.14.127). Catalysed by methyl farnesoate epoxidase / farnesoate epoxidase: 122405938, 122417189.
6. From the product of step 3: Farnesoic acid <=> Juvenile hormone III acid. Farnesoic acid + [Reduced NADPH---hemoprotein reductase] + Oxygen <=> Juvenile hormone III acid + [Oxidized NADPH---hemoprotein reductase] + H2O (R10925, EC 1.14.14.128). Catalysed by methyl farnesoate epoxidase / farnesoate epoxidase: 122405938, 122417189.
7. Juvenile hormone III acid <=> Juvenile hormone III. Juvenile hormone III acid + S-Adenosyl-L-methionine <=> Juvenile hormone III + S-Adenosyl-L-homocysteine (R08151, EC 2.1.1.325). Catalysed by juvenile hormone-III synthase: jhamt.

Pyrimidine degradation, uracil => beta-alanine, thymine => 3-aminoisobutanoate (module M00046, complete in this genome)
1. Uracil <=> 5,6-Dihydrouracil. 5,6-Dihydrouracil + NADP+ <=> Uracil + NADPH + H+ (R00978, EC 1.3.1.2). Catalysed by dihydropyrimidine dehydrogenase (NADP+): su(r) (122417853).
2. 5,6-Dihydrouracil <=> 3-Ureidopropionate. 5,6-Dihydrouracil + H2O <=> 3-Ureidopropionate (R02269, EC 3.5.2.2). Catalysed by dihydropyrimidinase: CRMP (122415418).
3. 3-Ureidopropionate <=> beta-Alanine. 3-Ureidopropionate + H2O <=> beta-Alanine + CO2 + Ammonia (R00905, EC 3.5.1.6). Catalysed by beta-ureidopropionase: pyd3 (122408260).
4. New starting compound: Thymine <=> (R)-5,6-Dihydrothymine. (R)-5,6-Dihydrothymine + NADP+ <=> Thymine + NADPH + H+ (R01415, EC 1.3.1.2). Catalysed by dihydropyrimidine dehydrogenase (NADP+): su(r).
5. (R)-5,6-Dihydrothymine <=> (R)-3-Ureidoisobutyrate. (R)-5,6-Dihydrothymine + H2O <=> (R)-3-Ureidoisobutyrate (R03055, EC 3.5.2.2). Catalysed by dihydropyrimidinase: CRMP.
6. (R)-3-Ureidoisobutyrate <=> (R)-3-Amino-2-methylpropanoate. (R)-3-Ureidoisobutyrate + H2O <=> (R)-3-Amino-2-methylpropanoate + CO2 + Ammonia (R04666, EC 3.5.1.6). Catalysed by beta-ureidopropionase: pyd3.

Malonate semialdehyde pathway, propanoyl-CoA => acetyl-CoA (module M00013, complete in this genome)
1. Propanoyl-CoA <=> Propenoyl-CoA. Electron-transferring flavoprotein + Propanoyl-CoA <=> Reduced electron-transferring flavoprotein + Propenoyl-CoA (R04432, EC 1.3.8.1). Catalysed by butyryl-CoA dehydrogenase: Arc42.
2. Propenoyl-CoA <=> 3-Hydroxypropionyl-CoA. 3-Hydroxypropionyl-CoA <=> Propenoyl-CoA + H2O (R03045, EC 4.2.1.17). Catalysed by enoyl-CoA hydratase: Echs1; enoyl-CoA hydratase / long-chain 3-hydroxyacyl-CoA dehydrogenase: Mtpalpha.
3. 3-Hydroxypropionyl-CoA <=> 3-Hydroxypropanoate. 3-Hydroxypropanoate + CoA <=> 3-Hydroxypropionyl-CoA + H2O (R03158, EC 3.1.2.4). Catalysed by 3-hydroxyisobutyryl-CoA hydrolase: Hibch (122419567).
4. 3-Hydroxypropanoate <=> 3-Oxopropanoate. 3-Hydroxypropanoate + NAD+ <=> 3-Oxopropanoate + NADH + H+ (R01608, EC 1.1.1.59). Catalysed by 3-hydroxyisobutyrate/3-hydroxypropionate dehydrogenase: 122418032.
5. 3-Oxopropanoate <=> Acetyl-CoA. 3-Oxopropanoate + CoA + NAD+ <=> Acetyl-CoA + CO2 + NADH + H+ (R00705, EC 1.2.1.18, 1.2.1.27). Catalysed by malonate-semialdehyde dehydrogenase (acetylating) / methylmalonate-semialdehyde dehydrogenase: 122415748. Alternatively: 3-Oxopropanoate + CoA + NADP+ <=> Acetyl-CoA + CO2 + NADPH + H+ (R00706, EC 1.2.1.18). Catalysed by malonate-semialdehyde dehydrogenase (acetylating) / methylmalonate-semialdehyde dehydrogenase: 122415748.

Tetrahydrobiopterin biosynthesis, GTP => BH4 (module M00842, complete in this genome)
1. GTP <=> Formamidopyrimidine nucleoside triphosphate. GTP + H2O <=> Formamidopyrimidine nucleoside triphosphate (R00428, EC 3.5.4.16). Catalysed by GTP cyclohydrolase IA: Pu (122415020).
2. Formamidopyrimidine nucleoside triphosphate <=> 2,5-Diaminopyrimidine nucleoside triphosphate. Formamidopyrimidine nucleoside triphosphate + H2O <=> 2,5-Diaminopyrimidine nucleoside triphosphate + Formate (R05046, EC 3.5.4.16). Catalysed by GTP cyclohydrolase IA: Pu.
3. 2,5-Diaminopyrimidine nucleoside triphosphate <=> 2,5-Diamino-6-(5'-triphosphoryl-3',4'-trihydroxy-2'-oxopentyl)-amino-4-oxopyrimidine (R05048, EC 3.5.4.16). Catalysed by GTP cyclohydrolase IA: Pu.
4. 2,5-Diamino-6-(5'-triphosphoryl-3',4'-trihydroxy-2'-oxopentyl)-amino-4-oxopyrimidine <=> 7,8-Dihydroneopterin 3'-triphosphate. 7,8-Dihydroneopterin 3'-triphosphate + H2O <=> 2,5-Diamino-6-(5'-triphosphoryl-3',4'-trihydroxy-2'-oxopentyl)-amino-4-oxopyrimidine (R04639, EC 3.5.4.16). Catalysed by GTP cyclohydrolase IA: Pu.
5. 7,8-Dihydroneopterin 3'-triphosphate <=> 6-Pyruvoyltetrahydropterin. 7,8-Dihydroneopterin 3'-triphosphate <=> 6-Pyruvoyltetrahydropterin + Triphosphate (R04286, EC 4.2.3.12). Catalysed by 6-pyruvoyltetrahydropterin/6-carboxytetrahydropterin synthase: purple (122414174).
6. 6-Pyruvoyltetrahydropterin <=> Tetrahydrobiopterin. Tetrahydrobiopterin + 2 NADP+ <=> 6-Pyruvoyltetrahydropterin + 2 NADPH + 2 H+ (R08208, EC 1.1.1.153). Catalysed by sepiapterin reductase: Sptr (122419426).

Guanine ribonucleotide biosynthesis, IMP => GDP,GTP (module M00050, complete in this genome)
1. IMP <=> Xanthosine 5'-phosphate. IMP + NAD+ + H2O <=> Xanthosine 5'-phosphate + NADH + H+ (R01130, EC 1.1.1.205). Catalysed by IMP dehydrogenase: ras (122411808).
2. Xanthosine 5'-phosphate <=> GMP. ATP + Xanthosine 5'-phosphate + Ammonia <=> AMP + Diphosphate + GMP (R01230, EC 6.3.5.2). Catalysed by GMP synthase (glutamine-hydrolysing): bur (122407699). Alternatively: ATP + Xanthosine 5'-phosphate + L-Glutamine + H2O <=> AMP + Diphosphate + GMP + L-Glutamate (R01231, EC 6.3.5.2). Catalysed by GMP synthase (glutamine-hydrolysing): bur.
3. GMP <=> GDP. ATP + GMP <=> ADP + GDP (R00332, EC 2.7.4.8). Catalysed by guanylate kinase: 122412455.
4. GDP <=> GTP. ATP + GDP <=> ADP + GTP (R00330, EC 2.7.4.6). Catalysed by nucleoside-diphosphate kinase: nmdyn-D6, awd, nmdyn-D7.

Pyrimidine ribonucleotide biosynthesis, UMP => UDP/UTP,CDP/CTP (module M00052, complete in this genome)
1. UMP <=> UDP. ATP + UMP <=> ADP + UDP (R00158, EC 2.7.4.14). Catalysed by UMP-CMP kinase: Dak1 (122408139).
2. UDP <=> UTP. ATP + UDP <=> ADP + UTP (R00156, EC 2.7.4.6). Catalysed by nucleoside-diphosphate kinase: nmdyn-D6, awd, nmdyn-D7.
3. UTP <=> CTP. ATP + UTP + Ammonia <=> ADP + Orthophosphate + CTP (R00571, EC 6.3.4.2). Catalysed by CTP synthase: Ctps (122419075). Alternatively: ATP + UTP + L-Glutamine + H2O <=> ADP + Orthophosphate + CTP + L-Glutamate (R00573, EC 6.3.4.2). Catalysed by CTP synthase: Ctps.
4. CTP <=> CDP. ATP + CDP <=> ADP + CTP (R00570, EC 2.7.4.6). Catalysed by nucleoside-diphosphate kinase: nmdyn-D6, awd, nmdyn-D7.

C1-unit interconversion, eukaryotes (module M00141, complete in this genome)
1. Tetrahydrofolate <=> 5,10-Methylenetetrahydrofolate. 5,10-Methylenetetrahydrofolate + Glycine + H2O <=> Tetrahydrofolate + L-Serine (R00945, EC 2.1.2.1). Catalysed by glycine hydroxymethyltransferase: Shmt (122414726).
2. 5,10-Methylenetetrahydrofolate <=> 5,10-Methenyltetrahydrofolate. 5,10-Methylenetetrahydrofolate + NADP+ <=> 5,10-Methenyltetrahydrofolate + NADPH (R01220, EC 1.5.1.5). Catalysed by methylenetetrahydrofolate dehydrogenase (NADP+) / methenyltetrahydrofolate cyclohydrolase / formyltetrahydrofolate synthetase: pug (122410306). Alternatively: 5,10-Methylenetetrahydrofolate + NAD+ <=> 5,10-Methenyltetrahydrofolate + NADH (R01218, EC 1.5.1.15). Catalysed by methylenetetrahydrofolate dehydrogenase(NAD+) / 5,10-methenyltetrahydrofolate cyclohydrolase: Nmdmc (122413553).
3. 5,10-Methenyltetrahydrofolate <=> 10-Formyltetrahydrofolate. 5,10-Methenyltetrahydrofolate + H2O <=> 10-Formyltetrahydrofolate + H+ (R01655, EC 3.5.4.9). Catalysed by methylenetetrahydrofolate dehydrogenase (NADP+) / methenyltetrahydrofolate cyclohydrolase / formyltetrahydrofolate synthetase: pug; methylenetetrahydrofolate dehydrogenase(NAD+) / 5,10-methenyltetrahydrofolate cyclohydrolase: Nmdmc.
4. 10-Formyltetrahydrofolate <=> Tetrahydrofolate. Tetrahydrofolate + Formate + ATP <=> ADP + Orthophosphate + 10-Formyltetrahydrofolate (R00943, EC 6.3.4.3). Catalysed by methylenetetrahydrofolate dehydrogenase (NADP+) / methenyltetrahydrofolate cyclohydrolase / formyltetrahydrofolate synthetase: pug.

Tyrosine degradation, tyrosine => homogentisate (module M00044, complete in this genome)
1. L-Tyrosine <=> 3-(4-Hydroxyphenyl)pyruvate. L-Tyrosine + 2-Oxoglutarate <=> 3-(4-Hydroxyphenyl)pyruvate + L-Glutamate (R00734, EC 2.6.1.1, 2.6.1.5). Catalysed by tyrosine aminotransferase: Tat (122411100); aspartate aminotransferase, cytoplasmic: Got1 (122419235); aspartate aminotransferase, mitochondrial: Got2 (122411481).
2. 3-(4-Hydroxyphenyl)pyruvate <=> Homogentisate. 3-(4-Hydroxyphenyl)pyruvate + Oxygen <=> Homogentisate + CO2 (R02521, EC 1.13.11.27). Catalysed by 4-hydroxyphenylpyruvate dioxygenase: Hpd (122414419).
3. Homogentisate <=> 4-Maleylacetoacetate. Homogentisate + Oxygen <=> 4-Maleylacetoacetate (R02519, EC 1.13.11.5). Catalysed by homogentisate 1,2-dioxygenase: hgo (122410431).
4. 4-Maleylacetoacetate <=> 4-Fumarylacetoacetate (R03181, EC 5.2.1.2). Catalysed by maleylacetoacetate isomerase: 122409448.
5. 4-Fumarylacetoacetate <=> Acetoacetate + Fumarate. Acetoacetate + Fumarate <=> 4-Fumarylacetoacetate + H2O (R01364, EC 3.7.1.2). Catalysed by fumarylacetoacetase: Faa (122417927).

Coenzyme A biosynthesis, pantothenate => CoA (module M00120, complete in this genome)
1. Pantothenate <=> D-4'-Phosphopantothenate. ATP + Pantothenate <=> ADP + D-4'-Phosphopantothenate (R03018, EC 2.7.1.33). Catalysed by type II pantothenate kinase: fbl (122407731).
2. D-4'-Phosphopantothenate <=> (R)-4'-Phosphopantothenoyl-L-cysteine. ATP + D-4'-Phosphopantothenate + L-Cysteine <=> AMP + Diphosphate + (R)-4'-Phosphopantothenoyl-L-cysteine (R04230, EC 6.3.2.51). Catalysed by phosphopantothenate---cysteine ligase (ATP): Ppcs (122408794).
3. (R)-4'-Phosphopantothenoyl-L-cysteine <=> Pantetheine 4'-phosphate. (R)-4'-Phosphopantothenoyl-L-cysteine <=> Pantetheine 4'-phosphate + CO2 (R03269, EC 4.1.1.36). Catalysed by phosphopantothenoylcysteine decarboxylase: Ppcdc (122414428).
4. Pantetheine 4'-phosphate <=> Dephospho-CoA. ATP + Pantetheine 4'-phosphate <=> Diphosphate + Dephospho-CoA (R03035, EC 2.7.7.3). Catalysed by phosphopantetheine adenylyltransferase / dephospho-CoA kinase: Ppat-Dpck (122415029).
5. Dephospho-CoA <=> CoA. ATP + Dephospho-CoA <=> ADP + CoA (R00130, EC 2.7.1.24). Catalysed by phosphopantetheine adenylyltransferase / dephospho-CoA kinase: Ppat-Dpck.

Sphingosine biosynthesis (module M00099, complete in this genome)
1. Palmitoyl-CoA <=> 3-Dehydrosphinganine. Palmitoyl-CoA + L-Serine <=> 3-Dehydrosphinganine + CoA + CO2 (R01281, EC 2.3.1.50). Catalysed by serine palmitoyltransferase: lace (122412117), Spt-I (122418381).
2. 3-Dehydrosphinganine <=> Sphinganine. Sphinganine + NADP+ <=> 3-Dehydrosphinganine + NADPH + H+ (R02978, EC 1.1.1.102). Catalysed by 3-dehydrosphinganine reductase: Kdsr (122411988).
3. Sphinganine <=> Dihydroceramide. Acyl-CoA + Sphinganine <=> CoA + Dihydroceramide (R06517, EC 2.3.1.291). Catalysed by sphingoid base N-palmitoyltransferase: schlank (122419541).
4. Dihydroceramide <=> N-Acylsphingosine. Dihydroceramide + 2 Ferrocytochrome b5 + Oxygen + 2 H+ <=> N-Acylsphingosine + 2 Ferricytochrome b5 + 2 H2O (R06519, EC 1.14.19.17). Catalysed by sphingolipid 4-desaturase/C4-monooxygenase: ifc (122417083).
5. N-Acylsphingosine <=> Sphingosine. N-Acylsphingosine + H2O <=> Fatty acid + Sphingosine (R01494, EC 3.5.1.23). Catalysed by alkaline ceramidase: bwa (122414655); neutral ceramidase: CDase (122407344).

N-glycan precursor trimming (module M00073, complete in this genome)
1. (Glc)3 (GlcNAc)2 (Man)9 (Asn)1 <=> (Glc)2 (GlcNAc)2 (Man)9 (Asn)1. H2O + G00009 <=> beta-D-Glucose + G00171 (R05979, EC 3.2.1.106). Catalysed by mannosyl-oligosaccharide glucosidase: GCS1 (122409525).
2. (Glc)2 (GlcNAc)2 (Man)9 (Asn)1 <=> (Glc)1 (GlcNAc)2 (Man)9 (Asn)1. H2O + G00171 <=> D-Glucose + G00010 (R05980, EC 3.2.1.207). Catalysed by mannosyl-oligosaccharide alpha-1,3-glucosidase: GCS2alpha (122413091).
3. (Glc)1 (GlcNAc)2 (Man)9 (Asn)1 <=> (GlcNAc)2 (Man)9 (Asn)1. H2O + G00010 <=> D-Glucose + G00011 (R05981, EC 3.2.1.207). Catalysed by mannosyl-oligosaccharide alpha-1,3-glucosidase: GCS2alpha.
4. (GlcNAc)2 (Man)9 (Asn)1 <=> (GlcNAc)2 (Man)8 (Asn)1. H2O + G00011 <=> D-Mannose + G10694 (R06722, EC 3.2.1.209). Catalysed by endoplasmic reticulum Man9GlcNAc2 1,2-alpha-mannosidase: alpha-Man-Ib (122417201).
5. (GlcNAc)2 (Man)8 (Asn)1 <=> (GlcNAc)2 (Man)5 (Asn)1. G10694 + 3 H2O <=> G00012 + 3 D-Mannose (R12479, EC 3.2.1.113). Catalysed by mannosyl-oligosaccharide alpha-1,2-mannosidase: alpha-Man-Ia (122409854).

Molybdenum cofactor biosynthesis, GTP => molybdenum cofactor (module M00880, complete in this genome)
1. GTP <=> (8S)-3',8-Cyclo-7,8-dihydroguanosine 5'-triphosphate. GTP + S-Adenosyl-L-methionine + Reduced acceptor <=> (8S)-3',8-Cyclo-7,8-dihydroguanosine 5'-triphosphate + 5'-Deoxyadenosine + L-Methionine + Acceptor (R09394, EC 4.1.99.22). Catalysed by GTP 3',8-cyclase / cyclic pyranopterin monophosphate synthase: Mocs1 (122412964).
2. (8S)-3',8-Cyclo-7,8-dihydroguanosine 5'-triphosphate <=> Precursor Z. (8S)-3',8-Cyclo-7,8-dihydroguanosine 5'-triphosphate + H2O <=> Precursor Z + Diphosphate (R11372, EC 4.6.1.17). Catalysed by GTP 3',8-cyclase / cyclic pyranopterin monophosphate synthase: Mocs1.
3. Precursor Z <=> Molybdopterin. Precursor Z + 2 Thiocarboxy-[sulfur-carrier protein] <=> Molybdopterin + 2 Sulfur-carrier protein (R09395, EC 2.8.1.12). Catalysed by molybdopterin synthase catalytic subunit: Mocs2B (122409310).
4. Molybdopterin <=> Adenylated molybdopterin. ATP + Molybdopterin <=> Diphosphate + Adenylated molybdopterin (R09726, EC 2.7.7.75). Catalysed by gephyrin: cin (122416027).
5. Adenylated molybdopterin <=> Molybdoenzyme molybdenum cofactor. Adenylated molybdopterin + Molybdate <=> Molybdoenzyme molybdenum cofactor + AMP + H2O (R09735, EC 2.10.1.1). Catalysed by gephyrin: cin.

Guanine ribonucleotide degradation, GMP => Urate (module M00959, complete in this genome)
1. GMP <=> Guanosine. GMP + H2O <=> Guanosine + Orthophosphate (R01227, EC 3.1.3.5). Catalysed by 5'-nucleotidase: Nt5b; 5'-nucleotidase: 122413969, 122417751.
2. Guanosine <=> Guanine. Guanosine + Orthophosphate <=> Guanine + alpha-D-Ribose 1-phosphate (R02147, EC 2.4.2.1). Catalysed by purine-nucleoside phosphorylase: 122418015.
3. Guanine <=> Xanthine. Guanine + H2O <=> Xanthine + Ammonia (R01676, EC 3.5.4.3). Catalysed by guanine deaminase: DhpD (122413261).
4. Xanthine <=> Urate. Reaction R02103 (ry, 122413991), as in step 7 of module M00958. Alternatively: Reaction R02107 (ry, 122413991), as in step 7 of module M00958.

Methionine degradation (module M00035, complete in this genome)
1. L-Methionine <=> S-Adenosyl-L-methionine. Orthophosphate + Diphosphate + S-Adenosyl-L-methionine <=> ATP + L-Methionine + H2O (R00177, EC 2.5.1.6). Catalysed by S-adenosylmethionine synthetase: Sam-S (122411418).
2. S-Adenosyl-L-methionine <=> S-Adenosyl-L-homocysteine. S-Adenosyl-L-methionine + DNA cytosine <=> S-Adenosyl-L-homocysteine + 5-Methylcytosine in DNA (R04858, EC 2.1.1.37). Catalysed by DNA (cytosine-5)-methyltransferase 1: 122410920; DNA (cytosine-5)-methyltransferase 3: Dnmt3 (122413504).
3. S-Adenosyl-L-homocysteine <=> L-Homocysteine. S-Adenosyl-L-homocysteine + H2O <=> Adenosine + L-Homocysteine (R00192, EC 3.13.2.1). Catalysed by adenosylhomocysteinase: AhcyL1 (122415159), Ahcy (122416123).
4. L-Serine + L-Homocysteine <=> L-Cystathionine. L-Serine + L-Homocysteine <=> L-Cystathionine + H2O (R01290, EC 4.2.1.22). Catalysed by cystathionine beta-synthase: Cbs (122410404).

Adenine ribonucleotide biosynthesis, IMP => ADP,ATP (module M00049, complete in this genome)
1. IMP <=> N6-(1,2-Dicarboxyethyl)-AMP. GTP + IMP + L-Aspartate <=> GDP + Orthophosphate + N6-(1,2-Dicarboxyethyl)-AMP (R01135, EC 6.3.4.4). Catalysed by adenylosuccinate synthase: AdSS (122409880).
2. N6-(1,2-Dicarboxyethyl)-AMP <=> AMP. N6-(1,2-Dicarboxyethyl)-AMP <=> Fumarate + AMP (R01083, EC 4.3.2.2). Catalysed by adenylosuccinate lyase: AdSL.
3. AMP => ADP. ATP + AMP <=> 2 ADP (R00127, EC 2.7.4.3). Catalysed by adenylate kinase: 122411679, Ak1 (122411902), Ak2 (122416017); adenylate kinase: Ak6 (122413425). Alternatively: Nucleoside triphosphate + AMP <=> NDP + ADP (R00333, EC 2.7.4.10). Catalysed by nucleoside-triphosphate--adenylate kinase: Ak3 (122416195).
4. ADP <=> ATP. ATP + NDP <=> ADP + Nucleoside triphosphate (R00331, EC 2.7.4.6). Catalysed by nucleoside-diphosphate kinase: nmdyn-D6, awd, nmdyn-D7.

Inositol phosphate metabolism, PI=> PIP2 => Ins(1,4,5)P3 => Ins(1,3,4,5)P4 (module M00130, complete in this genome)
1. 1-Phosphatidyl-D-myo-inositol <=> 1-Phosphatidyl-1D-myo-inositol 4-phosphate. ATP + 1-Phosphatidyl-D-myo-inositol <=> ADP + 1-Phosphatidyl-1D-myo-inositol 4-phosphate (R03361, EC 2.7.1.67). Catalysed by phosphatidylinositol 4-kinase A: Pi4KIIIalpha (122417282); phosphatidylinositol 4-kinase type 2: Pi4KIIalpha (122413407); phosphatidylinositol 4-kinase B: fwd (122410206).
